AGORA2 Klebsiella pneumoniae UHKPC45: Thiamine metabolism
Organism: Klebsiella pneumoniae UHKPC45
14 reactions and 20 genes.
Reactions are grouped by the subsystem they have in other AGORA2 strains.

reaction | equation | compartment | EC | gene rule | PMID
AHMMPS: 4-amino-5-hydroxymethyl-2-methylpyrimidine synthetase | 5-amino-1-(5-phospho-D-ribosyl)imidazole + H2O → 4-Amino-5-hydroxymethyl-2-methylpyrimidine + glycolaldehyde + 0.5 O2 + phosphate | cytoplasm | - | Y972_RS11225 | -
HMPK1: hydroxymethylpyrimidine kinase (ATP) | 4-Amino-5-hydroxymethyl-2-methylpyrimidine + ATP → 4-Amino-2-methyl-5-phosphomethylpyrimidine + ADP + H+ | cytoplasm | 2.7.1.49 | Y972_RS20490 | -
PMPK: phosphomethylpyrimidine kinase | 4-Amino-2-methyl-5-phosphomethylpyrimidine + ATP → 2-Methyl-4-amino-5-hydroxymethylpyrimidine diphosphate + ADP | cytoplasm | 2.7.4.7 | 1284819.3.4485_18.peg | -
TMPPP: thiamine-phosphate diphosphorylase | 2-Methyl-4-amino-5-hydroxymethylpyrimidine diphosphate + 4-Methyl-5-(2-phosphoethyl)-thiazole + H+ → Diphosphate + Thiamin monophosphate | cytoplasm | 2.5.1.3 | Y972_RS11230 | -
THMP: Thiamin Phosphatase | H2O + Thiamin monophosphate → phosphate + Thiamin | cytoplasm | 3.1.3.1, 3.1.3.100, 3.1.3.2 | WP_002911505.1 | -
TMK: thiamine kinase | ATP + Thiamin → ADP + H+ + Thiamin monophosphate | cytoplasm | 2.7.1.89 | Y972_RS03410 or WP_004150819.1 | -
TMPK: thiamine-phosphate kinase | ATP + Thiamin monophosphate → ADP + Thiamine diphosphate | cytoplasm | 2.7.4.16 | WP_002891357.1 or Y972_RS07100 | -
TMPPP_1: Thiamine-phosphate diphosphorylase | 2-Methyl-4-amino-5-hydroxymethylpyrimidine diphosphate + 4-Methyl-5-[2-(phosphonooxy)ethyl]-1,3-thiazole-2-carboxylate + 2 H+ ⇌ CO2 + Diphosphate + Thiamin monophosphate | cytoplasm | - | 1284819.3.3509_5.peg | -
TMN: thiaminase | H2O + Thiamin → 4-Amino-5-hydroxymethyl-2-methylpyrimidine + 4-Methyl-5-(2-hydroxyethyl)-thiazole + H+ | cytoplasm | 3.5.99.2 | Y972_RS05435 or WP_004151545.1 or WP_002894749.1 | -
AMPMS2: 4-amino-2-methyl-5-phosphomethylpyrimidine synthetase | 5-amino-1-(5-phospho-D-ribosyl)imidazole + H2O + NAD+ → 4-Amino-2-methyl-5-phosphomethylpyrimidine + 2 Formate + 3 H+ + NADH | cytoplasm | - | - | -
AMPMS3: 4-amino-2-methyl-5-phosphomethylpyrimidine synthetase | 5-amino-1-(5-phospho-D-ribosyl)imidazole + S-Adenosyl-L-methionine → 4-Amino-2-methyl-5-phosphomethylpyrimidine + carbon monoxide + 5-Deoxyadenosine + Formate + 2 H+ + L-methionine | cytoplasm | - | 1284819.3.3508_16.peg | -
THII: tRNA uracil 4-sulfurtransferase | Adenylyl-[ThiS protein] + S-sulfanylcysteine-[IscS protein] + NADPH ⇌ AMP + HS-[IscS protein] + NADP+ + Thiocarboxy-[ThiS protein] | cytoplasm | - | 1284819.3.2625_15.peg | -
DXYTST: Thiazole synthase | 1-deoxy-D-xylulose 5-phosphate + Iminoglycine + Thiocarboxy-[ThiS protein] ⇌ 2-[(2R,5Z)-2-Carboxy-4-methylthiazol-5(2H)-ylidene]ethyl phosphate + 2 H2O + H+ + [ThiS protein] | cytoplasm | - | 1284819.3.3512.peg | -
THZPSN: thiazole phosphate synthesis | ATP + L-cysteine + 1-deoxy-D-xylulose 5-phosphate + L-tyrosine → 4-Hydroxy-benzyl alcohol + 4-Methyl-5-(2-phosphoethyl)-thiazole + L-alanine + AMP + CO2 + H2O + H+ + Diphosphate | cytoplasm | - | unknown gene and Y972_RS11235 and (Y972_RS11240 or WP_002884183.1) and unknown gene and Y972_RS11245 and unknown gene | -